# Cardiolipin Biosynthesis CL(20:2(11Z,14Z)/20:5(5Z,8Z,11Z,14Z,17Z)/18:4(6Z,9Z,12Z,15Z)/16:0) (SMP0337503)

Organism: Mus musculus
Category: Metabolite Pathway / Metabolic

## Description
Cardiolipin (CL) is an important component of the inner mitochondrial membrane where it constitutes about 20% of the total lipid composition. It is essential for the optimal function of numerous enzymes that are involved in mitochondrial energy metabolism (Wikipedia). Cardiolipin biosynthesis occurs mainly in the mitochondria, but there also exists an alternative synthesis route for CDP-diacylglycerol that takes place in the endoplasmic reticulum. This second route may supplement this pathway. All membrane-localized enzymes are coloured dark green in the image. First, dihydroxyacetone phosphate (or glycerone phosphate) from glycolysis is used by the cytosolic enzyme glycerol-3-phosphate dehydrogenase [NAD(+)] to synthesize sn-glycerol 3-phosphate. Second, the mitochondrial outer membrane enzyme glycerol-3-phosphate acyltransferase esterifies an acyl-group to the sn-1 position of sn-glycerol 3-phosphate to form 1-acyl-sn-glycerol 3-phosphate (lysophosphatidic acid or LPA). Third, the enzyme 1-acyl-sn-glycerol-3-phosphate acyltransferase converts LPA into phosphatidic acid (PA or 1,2-diacyl-sn-glycerol 3-phosphate) by esterifying an acyl-group to the sn-2 position of the glycerol backbone. PA is then transferred to the inner mitochondrial membrane to continue cardiolipin synthesis. Fourth, magnesium-dependent phosphatidate cytidylyltransferase catalyzes the conversion of PA into CDP-diacylglycerol. Fifth, CDP-diacylglycerol--glycerol-3-phosphate 3-phosphatidyltransferase synthesizes phosphatidylglycerophosphate (PGP). Sixth, phosphatidylglycerophosphatase and protein-tyrosine phosphatase dephosphorylates PGP to form phosphatidylglycerol (PG). Last, cardiolipin synthase catalyzes the synthesis of cardiolipin by transferring a phosphatidyl group from a second CDP-diacylglycerol to PG. It requires a divalent metal cation cofactor.

## References
PMID 3027100, PMID 3755721, PMID 3015943, PMID 1721057, PMID 16682971, PMID 16141072